1033740.3 (emmamglass/ProbioticsAndWomensHealth): Lysine biosynthesis
Organism: Kurthia senegalensis
14 reactions and 19 genes.
The model file names no subsystems; reactions are grouped by the subsystem or pathway that their identifiers have in BiGG, VMH, KEGG or MetaCyc, so a group may be only a fragment of its pathway.
The model names genes by KEGG entries, such as slac:SKTS_14590. These are probably homologs, not this organism's own genes.

1. UDP-N-acetylmuramoyl-L-alanyl-D-glutamyl-meso-2,6-diaminopimeloyl-D-alanyl-D-alanine synthetase (rxn13914_c), EC 6.3.2.10, 6.3.2.15
   Ala-Ala + UDP-N-acetylmuramoyl-L-alanyl-D-gamma-glutamyl-meso-2-6-diaminopimelate + ATP <-> UDP-N-acetylmuramoyl-L-alanyl-D-glutamyl-6-carboxy-L-lysyl-D-alanyl- D-alanine + ADP + Phosphate + H+  (cytosol)
   Genes: slac:SKTS_14590 or rst:ATY39_12620

2. N6-(L-1,3-Dicarboxypropyl)-L-Lysine:Nad+ Oxidoreductase (L-Lysine-Forming) (rxn00510_c), EC 1.5.1.7
   Saccharopine + H2O + NAD <-> NADH + 2-Oxoglutarate + L-Lysine + H+  (cytosol)
   Genes: ssg:Selsp_1259 or pasa:BAOM_1260

3. 2-Aminoadipic Aminotransferase (rxn17384_c), EC 2.6.1.39
   L-2-Aminoadipate + 2-Oxoglutarate <-> 2-Oxoadipate + L-Glutamate  (cytosol)
   Genes: cthd:CDO33_18285 or kur:ASO14_1370

4. N-Succinyl-L-2,6-Diaminoheptanedioate:2-Oxoglutarate Amino-Transferase (rxn03087_c), EC 2.6.1.17
   2-Oxoglutarate + N-Succinyl-L-2,6-diaminopimelate <-> N-Succinyl-L-2-amino-6-oxopimelate + L-Glutamate  (cytosol)
   Genes: kur:ASO14_1697

5. Acetyl-L,L-diaminopimelate aminotransferase (rxn03086_c), EC 2.6.1.-
   N-acetyl-LL-2,6-diaminopimelate + 2-Oxoglutarate <-> L-Glutamate + L-2-Acetamido-6-oxopimelate  (cytosol)
   Genes: kur:ASO14_2503 or spos:DV702_10005

6. Acetyl-CoA:L-2,3,4,5-tetrahydrodipicolinate N2-acetyltransferase (rxn03030_c), EC 2.3.1.89
   tetrahydrodipicolinate + H2O + Acetyl-CoA <-> L-2-Acetamido-6-oxopimelate + CoA  (cytosol)
   Genes: kur:ASO14_2294

7. Ll-Dap Aminotransferase (rxn24414_c), EC 2.6.1.83
   2-Oxoglutarate + LL-2,6-Diaminopimelate -> H2O + L-Glutamate + H+ + tetrahydrodipicolinate  (cytosol)
   Genes: kur:ASO14_1688

8. (S)-2,3,4,5-tetrahydropyridine-2,6-dicarboxylate:NAD(P)+ oxidoreductase (rxn27816_c), EC 1.3.1.26
   NAD + tetrahydrodipicolinate <-> Dihydrodipicolinate + NADH + H+  (cytosol)
   Genes: kzo:NCTC404_01734

9. (S)-2,3,4,5-tetrahydropyridine-2,6-dicarboxylate:NAD(P)+ oxidoreductase (rxn27815_c), EC 1.3.1.26
   NADP + tetrahydrodipicolinate <-> NADPH + H+ + Dihydrodipicolinate  (cytosol)
   Genes: kzo:NCTC404_01734

10. LysW:L-2-aminoadipate ligase (ADP-forming) (rxn16617_c), EC 6.3.2.-, 6.3.2.43
   C-terminal L-glutamo group(2-) + ATP + L-2-Aminoadipate <-> C-terminal-L-glutamyl-gamma-L-alpha-aminoadipate(3-) + ADP + Phosphate + H+  (cytosol)
   Genes: tuz:TUZN_0807

11. N-Succinyl-LL-2,6-diaminoheptanedioate amidohydrolase (rxn01973_c), EC 3.5.1.18
   N-Succinyl-L-2,6-diaminopimelate + H2O <-> Succinate + LL-2,6-Diaminopimelate  (cytosol)
   Genes: sgo:SGO_0459 or kzo:NCTC404_02911 or mbs:MRBBS_0083

12. DAPE (rxn27789_c), EC 5.1.1.7
   LL-2,6-Diaminopimelate <-> meso-2,6-Diaminopimelate  (cytosol)
   Genes: lyz:DCE79_08735

13. DAP-decarboxylase (rxn27788_c), EC 4.1.1.20
   H+ + meso-2,6-Diaminopimelate -> CO2 + L-Lysine  (cytosol)
   Genes: kzo:NCTC404_01657

14. N6-Acetyl-LL-2,6-diaminoheptanedioate amidohydrolase (rxn01972_c), EC 3.5.1.47
   N-acetyl-LL-2,6-diaminopimelate + H2O <-> LL-2,6-Diaminopimelate + Acetate  (cytosol)
   Genes: kur:ASO14_2293